One subsystem of KBase model GCF_000196735.1, a genome-scale metabolic model of Bacillus amyloliquefaciens DSM 7 = ATCC 23350: 56 reactions and 50 genes.
The model file names no subsystems; reactions are grouped by the subsystem or pathway that their identifiers have in BiGG, VMH, KEGG or MetaCyc, so a group may be only a fragment of its pathway.

1. ATP:AMP phosphotransferase, EC 2.7.4.3
   ATP + AMP + H+ <-> 2 ADP  (cytosol)
   Genes: BAMF_RS21045
   KEGG R00127

2. 1-(5-Phospho-D-ribosyl)-5-amino-4-imidazolecarboxylate carboxy-lyase, EC 4.1.1.21
   H+ + 5'-Phosphoribosyl-4-carboxy-5-aminoimidazole -> CO2 + AIR  (cytosol)
   Genes: (BAMF_RS23695 and BAMF_RS23700) or BAMF_RS23700 or BAMF_RS23695
   KEGG R04209

3. 2-(Formamido)-N1-(5-phosphoribosyl)acetamidine cyclo-ligase (ADP-forming), EC 6.3.3.1
   ATP + 5'-Phosphoribosylformylglycinamidine <-> ADP + Phosphate + H+ + AIR  (cytosol)
   Genes: BAMF_RS23735
   KEGG R04208

4. rxn04457
   5-Hydroxy-2-oxo-4-ureido-2,5-dihydro-1H-imidazole-5-carboxylate -> CO2 + (R)-Allantoin  (cytosol)
   KEGG R06605

5. 5-phosphoribosylamine:diphosphate phospho-alpha-D-ribosyltransferase (glutamate-amidating), EC 2.4.2.14
   H2O + L-Glutamine + PRPP -> PPi + L-Glutamate + H+ + 5-Phosphoribosylamine  (cytosol)
   Genes: BAMF_RS23730
   KEGG R01072

6. 5-Phospho-D-ribosylamine:glycine ligase (ADP-forming), EC 6.3.4.13
   ATP + Glycine + 5-Phosphoribosylamine -> ADP + Phosphate + H+ + GAR  (cytosol)
   Genes: BAMF_RS23750
   KEGG R04144

7. 10-Formyltetrahydrofolate:5'-phosphoribosylglycinamide formyltransferase, EC 2.1.2.2
   10-Formyltetrahydrofolate + GAR <-> H+ + Tetrahydrofolate + N-Formyl-GAR  (cytosol)
   Genes: BAMF_RS23740
   KEGG R04325

8. 10-Formyltetrahydrofolate:5'-phosphoribosyl-5-amino-4-imidazolecarboxamide formyltransferase, EC 2.1.2.3
   10-Formyltetrahydrofolate + AICAR <-> Tetrahydrofolate + FAICAR  (cytosol)
   Genes: BAMF_RS23745
   KEGG R04560

9. IMP 1,2-hydrolase (decyclizing), EC 2.1.2.3, 3.5.4.10
   H2O + IMP <-> FAICAR  (cytosol)
   Genes: BAMF_RS23745
   KEGG R01127

10. 5'-Phosphoribosylformylglycinamide:L-glutamine amido-ligase (ADP-forming), EC 6.3.5.3
   H2O + ATP + L-Glutamine + N-Formyl-GAR -> ADP + Phosphate + L-Glutamate + H+ + 5'-Phosphoribosylformylglycinamidine  (cytosol)
   Genes: BAMF_RS23715 and BAMF_RS23725 and BAMF_RS23720
   KEGG R04463

11. ATP:GDP phosphotransferase, EC 2.7.4.6
   ATP + GDP <-> ADP + GTP  (cytosol)
   Genes: BAMF_RS31520
   KEGG R00330

12. Adenosine 5'-monophosphate phosphohydrolase, EC 3.1.3.5
   H2O + AMP -> Phosphate + Adenosine  (cytosol)
   Genes: BAMF_RS24260 and BAMF_RS25715
   KEGG R00183

13. Adenosine:phosphate alpha-D-ribosyltransferase, EC 2.4.2.1
   Phosphate + Adenosine <-> Adenine + Ribose 1-phosphate  (cytosol)
   Genes: BAMF_RS31860 and BAMF_RS30875 and BAMF_RS21315
   KEGG R01561

14. Adenine aminohydrolase, EC 3.5.4.2
   H2O + H+ + Adenine -> NH3 + HYXN  (cytosol)
   Genes: BAMF_RS23770 and BAMF_RS28270
   KEGG R01244

15. IMP:diphosphate phospho-D-ribosyltransferase, EC 2.4.2.8
   PRPP + HYXN -> PPi + H+ + IMP  (cytosol)
   Genes: BAMF_RS20630
   KEGG R01132

16. IMP:L-aspartate ligase (GDP-forming), EC 6.3.4.4
   GTP + L-Aspartate + IMP -> Phosphate + GDP + 2 H+ + Adenylosuccinate  (cytosol)
   Genes: BAMF_RS40135
   KEGG R01135

17. N6-(1,2-dicarboxyethyl)AMP AMP-lyase (fumarate-forming), EC 4.3.2.2
   Adenylosuccinate <-> AMP + Fumarate  (cytosol)
   Genes: BAMF_RS23705
   KEGG R01083

18. 1-(5'-Phosphoribosyl)-5-amino-4-(N-succinocarboxamide)-imidazole AMP-lyase, EC 4.3.2.2
   SAICAR <-> H+ + Fumarate + AICAR  (cytosol)
   Genes: BAMF_RS23705
   KEGG R04559

19. Inosine 5'-monophosphate phosphohydrolase, EC 3.1.3.5, 3.1.3.99
   H2O + IMP -> Phosphate + Inosine  (cytosol)
   Genes: BAMF_RS24260 and BAMF_RS25715
   KEGG R01126

20. inosine:phosphate alpha-D-ribosyltransferase, EC 2.4.2.1, 2.4.2.15
   Phosphate + Inosine <-> HYXN + Ribose 1-phosphate  (cytosol)
   Genes: BAMF_RS31860 and BAMF_RS30875 and BAMF_RS21315
   KEGG R01863

21. hypoxanthine:NAD+ oxidoreductase, EC 1.17.1.4
   H2O + NAD + HYXN <-> NADH + H+ + XAN  (cytosol)
   Genes: BAMF_RS39950 or BAMF_RS39945 or BAMF_RS39940
   KEGG R01768

22. xanthine:NAD+ oxidoreductase, EC 1.1.1.204, 1.17.1.4
   H2O + NAD + XAN -> NADH + H+ + Urate  (cytosol)
   Genes: BAMF_RS39950 and BAMF_RS39945 and BAMF_RS39940
   KEGG R02103

23. XMP:pyrophosphate phosphoribosyltransferase, EC 2.4.2.22, 2.4.2.8
   PRPP + XAN -> PPi + H+ + XMP  (cytosol)
   Genes: BAMF_RS20630 or BAMF_RS31220
   KEGG R02142

24. Xanthosine 5'-phosphate phosphohydrolase, EC 3.1.3.5
   H2O + XMP -> Phosphate + Xanthosine  (cytosol)
   Genes: BAMF_RS24260 and BAMF_RS25715
   KEGG R02719

25. Xanthosine:orthophosphate ribosyltransferase, EC 2.4.2.-, 2.4.2.1
   Phosphate + Xanthosine <-> XAN + Ribose 1-phosphate  (cytosol)
   Genes: BAMF_RS31860 and BAMF_RS30875 and BAMF_RS21315
   KEGG R02297

26. guanosine:phosphate alpha-D-ribosyltransferase, EC 2.4.2.1, 2.4.2.15
   Phosphate + Guanosine <-> Guanine + Ribose 1-phosphate  (cytosol)
   Genes: BAMF_RS31860 and BAMF_RS30875 and BAMF_RS21315
   KEGG R02147

27. GMP:diphosphate 5-phospho-alpha-D-ribosyltransferase, EC 2.4.2.22, 2.4.2.7, 2.4.2.8
   PRPP + Guanine -> PPi + H+ + GMP  (cytosol)
   Genes: BAMF_RS20630
   KEGG R01229

28. inosine-5'-phosphate:NADP+ oxidoreductase (aminating), EC 1.6.6.8, 1.7.1.7
   NADPH + 2 H+ + GMP -> NADP + NH3 + IMP  (cytosol)
   Genes: BAMF_RS35850
   KEGG R01134

29. IMP:NAD+ oxidoreductase, EC 1.1.1.205
   H2O + NAD + IMP <-> NADH + H+ + XMP  (cytosol)
   Genes: BAMF_RS20290
   KEGG R01130

30. Xanthosine-5'-phosphate:L-glutamine amido-ligase (AMP-forming), EC 6.3.5.2
   H2O + ATP + L-Glutamine + XMP -> PPi + AMP + L-Glutamate + 3 H+ + GMP  (cytosol)
   KEGG R01231

31. Guanosine 5'-monophosphate phosphohydrolase, EC 3.1.3.5
   H2O + GMP -> Phosphate + Guanosine  (cytosol)
   Genes: BAMF_RS24260 and BAMF_RS25715
   KEGG R01227

32. ATP:GMP phosphotransferase, EC 2.7.4.8
   ATP + H+ + GMP <-> ADP + GDP  (cytosol)
   Genes: BAMF_RS28840
   KEGG R00332

33. Deoxyguanosine:orthophosphate ribosyltransferase, EC 2.4.2.1, 2.4.2.4
   Phosphate + Deoxyguanosine <-> Guanine + deoxyribose-1-phosphate  (cytosol)
   Genes: BAMF_RS31860 and BAMF_RS30875 and BAMF_RS21315
   KEGG R01969

34. Deoxyadenosine:orthophosphate ribosyltransferase, EC 2.4.2.1
   Phosphate + Deoxyadenosine <-> Adenine + deoxyribose-1-phosphate  (cytosol)
   Genes: BAMF_RS31860 and BAMF_RS30875 and BAMF_RS21315
   KEGG R02557

35. AMP:diphosphate phospho-D-ribosyltransferase, EC 2.4.2.7, 2.4.2.8
   PRPP + Adenine -> PPi + AMP + H+  (cytosol)
   Genes: BAMF_RS33465
   KEGG R00190

36. Deoxyinosine:orthophosphate ribosyltransferase, EC 2.4.2.1, 2.4.2.4
   Phosphate + Deoxyinosine <-> HYXN + deoxyribose-1-phosphate  (cytosol)
   Genes: BAMF_RS31860 and BAMF_RS30875 and BAMF_RS21315
   KEGG R02748

37. 1-(5-Phosphoribosyl)-5-amino-4-carboxyimidazole:L-aspartate ligase (ADP-forming), EC 6.3.2.6
   ATP + L-Aspartate + 5'-Phosphoribosyl-4-carboxy-5-aminoimidazole -> ADP + Phosphate + H+ + SAICAR  (cytosol)
   Genes: BAMF_RS23710
   KEGG R04591

38. ATP:IDP phosphotransferase, EC 2.7.4.6
   ATP + IDP <-> ADP + ITP  (cytosol)
   Genes: BAMF_RS31520
   KEGG R00722

39. ADPribose ribophosphohydrolase, EC 3.6.1.-, 3.6.1.13, 3.6.1.21
   H2O + ADPribose -> AMP + 2 H+ + ribose-5-phosphate  (cytosol)
   Genes: BAMF_RS31930
   KEGG R01054_C00117xC03736

40. 2'-Deoxyadenosine 5'-diphosphate:oxidized-thioredoxin 2'-oxidoreductase, EC 1.17.4.1
   ADP + trdrd -> H2O + dADP + trdox  (cytosol)
   Genes: BAMF_RS29675 and BAMF_RS25180 and BAMF_RS25185 and BAMF_RS29685 and BAMF_RS25195 and BAMF_RS29680 and BAMF_RS25200
   KEGG R02017

41. ATP:dAMP phosphotransferase, EC 2.7.4.11, 2.7.4.3
   ATP + H+ + dAMP <-> ADP + dADP  (cytosol)
   Genes: BAMF_RS21045
   KEGG R01547

42. ATP:dADP phosphotransferase, EC 2.7.4.6
   ATP + dADP <-> ADP + dATP  (cytosol)
   Genes: BAMF_RS31520
   KEGG R01137

43. ATP:sulfate adenylyltransferase, EC 2.7.7.4
   ATP + Sulfate <-> PPi + APS  (cytosol)
   Genes: BAMF_RS28790
   KEGG R00529

44. ATP:adenylylsulfate 3'-phosphotransferase, EC 2.7.1.25
   ATP + APS <-> ADP + 3-phosphoadenylylsulfate + H+  (cytosol)
   Genes: BAMF_RS28795
   KEGG R00509

45. ATP:GTP 3'-diphosphotransferase, EC 2.7.6.5
   ATP + GTP <-> AMP + 2 H+ + Guanosine 5'-triphosphate,3'-diphosphate  (cytosol)
   Genes: BAMF_RS33460 or (BAMF_RS39220 and BAMF_RS26810)
   KEGG R00429

46. ATP diphosphate-lyase (cyclizing; 3',5'-cyclic-AMP-forming), EC 4.6.1.1
   ATP -> PPi + H+ + cAMP  (cytosol)
   Genes: BAMF_RS26800 or BAMF_RS26800
   KEGG R00089

47. Urea amidohydrolase, EC 3.5.1.5
   H2O + 2 H+ + Urea -> CO2 + 2 NH3  (cytosol)
   Genes: BAMF_RS38350 and BAMF_RS38345 and BAMF_RS38355
   KEGG R00131

48. 2',3'-Cyclic AMP 3'-nucleotidohydrolase, EC 3.1.4.16
   H2O + 2',3'-Cyclic AMP -> H+ + 3'-AMP  (cytosol)
   Genes: BAMF_RS24260
   KEGG R03537

49. 2',3'-Cyclic GMP 3'-nucleotidohydrolase, EC 3.1.4.16
   H2O + 2',3'-Cyclic GMP -> H+ + Gp  (cytosol)
   Genes: BAMF_RS24260
   KEGG R05135

50. 2'-Deoxyguanosine 5'-diphosphate:oxidized-thioredoxin 2'-oxidoreductase, EC 1.17.4.1
   GDP + trdrd -> H2O + dGDP + trdox  (cytosol)
   Genes: BAMF_RS29675 and BAMF_RS25180 and BAMF_RS25185 and BAMF_RS29685 and BAMF_RS25195 and BAMF_RS29680 and BAMF_RS25200
   KEGG R02019

51. ATP:(d)GMP phosphotransferase, EC 2.7.4.12, 2.7.4.8
   ATP + H+ + dGMP <-> ADP + dGDP  (cytosol)
   Genes: BAMF_RS28840
   KEGG R02090

52. ATP:dGDP phosphotransferase, EC 2.7.4.6
   ATP + dGDP <-> ADP + dGTP  (cytosol)
   Genes: BAMF_RS31520
   KEGG R01857

53. 2'-Deoxyguanosine 5'-monophosphate phosphohydrolase, EC 3.1.3.5
   H2O + dGMP -> Phosphate + Deoxyguanosine  (cytosol)
   Genes: BAMF_RS24260 and BAMF_RS25715
   KEGG R01968

54. ATP:deoxyguanosine 5'-phosphotransferase, EC 2.7.1.113
   ATP + Deoxyguanosine <-> ADP + H+ + dGMP  (cytosol)
   Genes: BAMF_RS20330 and BAMF_RS20325
   KEGG R01967

55. ATP:deoxyadenosine 5'-phosphotransferase, EC 2.7.1.76
   ATP + Deoxyadenosine <-> ADP + H+ + dAMP  (cytosol)
   Genes: BAMF_RS20330 and BAMF_RS20325
   KEGG R02089

56. 2'-Deoxyadenosine 5'-monophosphate phosphohydrolase, EC 3.1.3.5
   H2O + dAMP -> Phosphate + Deoxyadenosine  (cytosol)
   Genes: BAMF_RS24260 and BAMF_RS25715
   KEGG R02088

Genes: BAMF_RS20630, BAMF_RS31860, BAMF_RS30875, BAMF_RS21315, BAMF_RS23705, BAMF_RS39950, BAMF_RS39945, BAMF_RS39940, BAMF_RS28795, BAMF_RS35850, BAMF_RS21045, BAMF_RS23770, BAMF_RS28270, BAMF_RS24260, BAMF_RS25715, BAMF_RS23695, BAMF_RS23700, BAMF_RS20330, BAMF_RS20325, BAMF_RS33465, BAMF_RS23730, BAMF_RS31520, BAMF_RS40135, BAMF_RS28840, BAMF_RS23710, BAMF_RS31220, BAMF_RS23745, BAMF_RS31930, BAMF_RS23750, BAMF_RS29675, BAMF_RS25180, BAMF_RS25185, BAMF_RS29685, BAMF_RS25195, BAMF_RS29680, BAMF_RS25200, BAMF_RS28790, BAMF_RS33460, BAMF_RS39220, BAMF_RS26810, BAMF_RS26800, BAMF_RS38350, BAMF_RS38345, BAMF_RS38355, BAMF_RS23735, BAMF_RS20290, BAMF_RS23715, BAMF_RS23725, BAMF_RS23720, BAMF_RS23740

Subsystem: Purine metabolism